Biotin metabolism in Legionella hackeliae
Subsystem of KBase model GCF_000953655.1, a genome-scale metabolic model of Legionella hackeliae. It holds 3 reactions and 4 genes.
The model file names no subsystems; reactions are grouped by the subsystem or pathway that their identifiers have in BiGG, VMH, KEGG or MetaCyc, so a group may be only a fragment of its pathway.

- L-Alanine + H+ + Pimeloyl-CoA → CoA + CO2 + 8-Amino-7-oxononanoate in the cytosol. 6-Carboxyhexanoyl-CoA:L-alanine C-carboxyhexanoyltransferase (decarboxylating) (EC 2.3.1.47), encoded by LHA_RS14900 and LHA_RS07830. KEGG R03210.
- S-Adenosyl-L-methionine + 8-Amino-7-oxononanoate ⇌ 7-8-Diaminononanoate + S-Adenosyl-4-methylthio-2-oxobutanoate in the cytosol. S-Adenosyl-L-methionine:8-amino-7-oxononanoate aminotransferase (EC 2.6.1.62), encoded by LHA_RS07820. KEGG R03231.
- ATP + CO2 + 7-8-Diaminononanoate → ADP + Phosphate + 3 H+ + Dethiobiotin in the cytosol. 7,8-Diaminononanoate:carbon-dioxide cyclo-ligase (EC 6.3.3.3), encoded by LHA_RS07840. KEGG R03182.

Genes: LHA_RS07820, LHA_RS07840, LHA_RS14900, LHA_RS07830